AGORA2 Staphylococcus aureus M0460: Glyoxylate and dicarboxylate metabolism
Organism: Staphylococcus aureus M0460
7 reactions and 9 genes.

1. Formate Dehydrogenase (FDH), EC 1.2.1.2
   Formate + NAD+ → CO2 + NADH  (cytosol)
   Genes: B965_RS13095 or B965_RS15930 or B965_RS12950
   Rhea 15988; KEGG R00519; MetaNetX MNXR99475

2. Glycoaldehyde:CO2 ligase (GCALDL), EC 4.1.1.40
   CO2 + glycolaldehyde → H+ + 3-hydroxypyruvate  (cytosol)
   MetaNetX MNXR3013

3. glu-L[c]:ferredoxin oxidoreductase (transaminating) (GLFRDO), EC 1.4.7.1
   Oxidized ferredoxin + 2 L-glutamate ⇌ 2-Oxoglutarate + Reduced ferredoxin + L-glutamine  (cytosol)
   Genes: B965_RS13835
   MetaNetX MNXR35431

4. Glyoxylate Oxidase (GLXO1)
   glyoxylate + H2O + NAD+ → 2 H+ + NADH + oxalate(2-)  (cytosol)
   Genes: B965_RS11280 or B965_RS12175
   MetaNetX MNXR100304

5. Glycolate dehydrogenase (NAD) (GLYCLTDx), EC 1.1.1.26
   glyoxylate + H+ + NADH → glycolate + NAD+  (cytosol)
   Genes: (B965_RS13070 or B965_RS05910) and (B965_RS05910 or B965_RS13070)
   MetaNetX MNXR2759

6. Glycolate Dehydrogenase (NADP) (GLYCLTDy), EC 1.1.1.79
   glyoxylate + H+ + NADPH → glycolate + NADP+  (cytosol)
   Genes: (B965_RS05910 or B965_RS13070) and (B965_RS05910 or B965_RS13070)
   Rhea 10995; KEGG R00465; MetaNetX MNXR100332

7. Phosphoglycolate Phosphatase (PGLYCP), EC 3.1.3.18
   2-phosphonatoglycolate(3-) + H2O → glycolate + phosphate  (cytosol)
   Genes: B965_RS13150
   MetaNetX MNXR4193